SGB_006 (petemeng/metagenomics-best-practices): purine deoxyribonucleosides degradation I
Organism: an organism or community that the file does not name
13 reactions and 6 genes.

- H2O + H+ + Adenosine -> NH3 + Inosine in the cytosol. Adenosine aminohydrolase (EC 3.5.4.4), encoded by SGB_006__k141_11239_12 or SGB_006__k141_15312_1.
- Phosphate + Inosine <-> Ribose 1-phosphate + HYXN in the cytosol. inosine:phosphate alpha-D-ribosyltransferase (EC 2.4.2.1), encoded by SGB_006__k141_15312_1 or SGB_006__k141_18186_2 or SGB_006__k141_27611_4 or SGB_006__k141_57119_2.
- Phosphate + Deoxyinosine <-> HYXN + deoxyribose-1-phosphate in the cytosol. Deoxyinosine:orthophosphate ribosyltransferase (EC 2.4.2.2, 2.4.2.4), encoded by SGB_006__k141_15312_1 or SGB_006__k141_18186_2 or SGB_006__k141_27611_4 or SGB_006__k141_27611_6 or SGB_006__k141_57119_2.
- Phosphate + Deoxyguanosine <-> Guanine + deoxyribose-1-phosphate in the cytosol. Deoxyguanosine:orthophosphate ribosyltransferase (EC 2.4.2.2, 2.4.2.4), encoded by SGB_006__k141_15312_1 or SGB_006__k141_18186_2 or SGB_006__k141_27611_4 or SGB_006__k141_27611_6 or SGB_006__k141_57119_2.
- Phosphate + Guanosine <-> Ribose 1-phosphate + Guanine in the cytosol. guanosine:phosphate alpha-D-ribosyltransferase (EC 2.4.2.1), encoded by SGB_006__k141_15312_1 or SGB_006__k141_18186_2 or SGB_006__k141_27611_4 or SGB_006__k141_57119_2.
- Phosphate + Adenosine <-> Adenine + Ribose 1-phosphate in the cytosol. Adenosine:phosphate alpha-D-ribosyltransferase (EC 2.4.2.1), encoded by SGB_006__k141_15312_1 or SGB_006__k141_18186_2 or SGB_006__k141_27611_4 or SGB_006__k141_57119_2.
- Phosphate + Deoxyadenosine <-> Adenine + deoxyribose-1-phosphate in the cytosol. Deoxyadenosine:orthophosphate ribosyltransferase (EC 2.4.2.1), encoded by SGB_006__k141_15312_1 or SGB_006__k141_18186_2 or SGB_006__k141_27611_4 or SGB_006__k141_57119_2.
- Phosphate + Deoxyuridine <-> Uracil + deoxyribose-1-phosphate in the cytosol. deoxyuridine:orthophosphate 2-deoxy-D-ribosyltransferase (EC 2.4.2.2, 2.4.2.4), encoded by SGB_006__k141_15312_1 or SGB_006__k141_18186_2 or SGB_006__k141_27611_4 or SGB_006__k141_27611_6 or SGB_006__k141_57119_2.
- Phosphate + Nebularine <-> Ribose 1-phosphate + Purine in the cytosol. purine-nucleoside:phosphate ribosyltransferase (EC 2.4.2.1), encoded by SGB_006__k141_15312_1 or SGB_006__k141_18186_2 or SGB_006__k141_27611_4 or SGB_006__k141_57119_2.
- Phosphate + N-Ribosylnicotinamide -> H+ + Ribose 1-phosphate + Nicotinamide in the cytosol. N-Ribosylnicotinamide:orthophosphate ribosyltransferase (EC 2.4.2.1), encoded by SGB_006__k141_15312_1 or SGB_006__k141_18186_2 or SGB_006__k141_27611_4 or SGB_006__k141_57119_2.
- Phosphate + Nicotinate D-ribonucleoside -> H+ + Ribose 1-phosphate + Niacin in the cytosol. Nicotinate D-ribonucleoside:orthophosphate ribosyltransferase (EC 2.4.2.1), encoded by SGB_006__k141_15312_1 or SGB_006__k141_18186_2 or SGB_006__k141_27611_4 or SGB_006__k141_57119_2.
- Phosphate + Xanthosine -> Ribose 1-phosphate + XAN in the cytosol. Xanthosine:orthophosphate ribosyltransferase (EC 2.4.2.1), encoded by SGB_006__k141_15312_1 or SGB_006__k141_18186_2 or SGB_006__k141_27611_4 or SGB_006__k141_57119_2.
- H2O + H+ + Deoxyadenosine -> NH3 + Deoxyinosine in the cytosol. Deoxyadenosine aminohydrolase (EC 3.5.4.4), encoded by SGB_006__k141_11239_12 or SGB_006__k141_15312_1.

Genes: SGB_006__k141_11239_12, SGB_006__k141_15312_1, SGB_006__k141_18186_2, SGB_006__k141_27611_4, SGB_006__k141_57119_2, SGB_006__k141_27611_6